Pathway: Other glycan degradation - Vibrio cholerae O1 IEC224
KEGG pathway vci00511
Organism: Vibrio cholerae O1 IEC224 (Prokaryotes > Bacteria > other Gammaproteobacteria > Vibrio)
The steps and any description are KEGG's general ones. This genome's genes are matched to them by orthology.
Class: Metabolism > Glycan biosynthesis and metabolism

Genes:
* O3Y_08635: neuraminidase [K23550; EC 3.2.1.18]
* lacZ (O3Y_11205): beta-D-galactosidase [K01190; EC 3.2.1.23]
* O3Y_02855: beta-hexosaminidase [K12373; EC 3.2.1.52]
* O3Y_10675: beta-hexosaminidase [K12373; EC 3.2.1.52]
